One subsystem of Path2Models BMID000000140949, a genome-scale metabolic model of Anaerolinea thermophila (strain DSM 14523 / JCM 11388 / NBRC 100420 / UNI-1): 2 reactions and 1 gene.
The model assigns no subsystems; reactions are grouped by the KEGG pathway of their KEGG reaction, so a group may be only a fragment of its pathway. Arrows are two-way because the pipeline did not curate directions.

- H(+) + NADH(2-) + 1-naphthaldehyde ⇌ (1-naphthyl)methanol + NAD(+) in the intracellular. 1-hydroxymethylnaphthalene:NAD+ oxidoreductase (EC 1.1.1.1), encoded by ANT_18810.
- H(+) + NADH(2-) + 2-naphthaldehyde ⇌ (2-naphthyl)methanol + NAD(+) in the intracellular. (2-naphthyl)methanol:NAD+ oxidoreductase (EC 1.1.1.1, 1.1.1.90), encoded by ANT_18810.

Subsystem: Naphthalene degradation